Fatty acid metabolism - Slackia heliotrinireducens
KEGG pathway shi01212
Organism: Slackia heliotrinireducens (Prokaryotes > Bacteria > Actinomycetota > Slackia)
The steps and any description are KEGG's general ones. This genome's genes are matched to them by orthology.
Class: Pathway map

Fatty acid biosynthesis, elongation (module M00083, complete in this genome):
1. Acetyl-[acyl-carrier protein] + Malonyl-[acyl-carrier protein] => Acetoacetyl-[acp]. Acetyl-[acyl-carrier protein] + Malonyl-[acyl-carrier protein] <=> Acetoacetyl-[acp] + CO2 + Acyl-carrier protein (R04355, EC 2.3.1.179). Catalysed by 3-oxoacyl-[acyl-carrier-protein] synthase II: Shel_01080.
2. Acetoacetyl-[acp] => (3R)-3-Hydroxybutanoyl-[acyl-carrier protein]. (3R)-3-Hydroxybutanoyl-[acyl-carrier protein] + NADP+ <=> Acetoacetyl-[acp] + NADPH + H+ (R04533, EC 1.1.1.100). Catalysed by 3-oxoacyl-[acyl-carrier protein] reductase: Shel_01070.
3. (3R)-3-Hydroxybutanoyl-[acyl-carrier protein] => But-2-enoyl-[acyl-carrier protein]. (3R)-3-Hydroxybutanoyl-[acyl-carrier protein] <=> But-2-enoyl-[acyl-carrier protein] + H2O (R04428, EC 4.2.1.59). Catalysed by 3-hydroxyacyl-[acyl-carrier-protein] dehydratase: Shel_01100.
4. But-2-enoyl-[acyl-carrier protein] => Butyryl-[acp]. Butyryl-[acp] + NAD+ <=> But-2-enoyl-[acyl-carrier protein] + NADH + H+ (R04429, EC 1.3.1.9). Catalysed by enoyl-[acyl-carrier protein] reductase II: Shel_01050, Shel_03920, Shel_04180.
5. Butyryl-[acp] + Malonyl-[acyl-carrier protein] => 3-Oxohexanoyl-[acp]. Butyryl-[acp] + Malonyl-[acyl-carrier protein] <=> 3-Oxohexanoyl-[acp] + CO2 + Acyl-carrier protein (R04952, EC 2.3.1.179). Catalysed by 3-oxoacyl-[acyl-carrier-protein] synthase II: Shel_01080.
6. 3-Oxohexanoyl-[acp] => (3R)-3-Hydroxyhexanoyl-[acyl-carrier protein]. (3R)-3-Hydroxyhexanoyl-[acyl-carrier protein] + NADP+ <=> 3-Oxohexanoyl-[acp] + NADPH + H+ (R04953, EC 1.1.1.100). Catalysed by 3-oxoacyl-[acyl-carrier protein] reductase: Shel_01070.
7. (3R)-3-Hydroxyhexanoyl-[acyl-carrier protein] => trans-Hex-2-enoyl-[acp]. (3R)-3-Hydroxyhexanoyl-[acyl-carrier protein] <=> trans-Hex-2-enoyl-[acp] + H2O (R04954, EC 4.2.1.59). Catalysed by 3-hydroxyacyl-[acyl-carrier-protein] dehydratase: Shel_01100.
8. trans-Hex-2-enoyl-[acp] => Hexanoyl-[acp]. Hexanoyl-[acp] + NAD+ <=> trans-Hex-2-enoyl-[acp] + NADH + H+ (R04955, EC 1.3.1.9). Catalysed by enoyl-[acyl-carrier protein] reductase II: Shel_01050, Shel_03920, Shel_04180.
9. Hexanoyl-[acp] + Malonyl-[acyl-carrier protein] => 3-Oxooctanoyl-[acp]. Hexanoyl-[acp] + Malonyl-[acyl-carrier protein] <=> 3-Oxooctanoyl-[acp] + CO2 + Acyl-carrier protein (R04957, EC 2.3.1.179). Catalysed by 3-oxoacyl-[acyl-carrier-protein] synthase II: Shel_01080.
10. 3-Oxooctanoyl-[acp] => (3R)-3-Hydroxyoctanoyl-[acyl-carrier protein]. (3R)-3-Hydroxyoctanoyl-[acyl-carrier protein] + NADP+ <=> 3-Oxooctanoyl-[acp] + NADPH + H+ (R04536, EC 1.1.1.100). Catalysed by 3-oxoacyl-[acyl-carrier protein] reductase: Shel_01070.
11. (3R)-3-Hydroxyoctanoyl-[acyl-carrier protein] => trans-Oct-2-enoyl-[acp]. (3R)-3-Hydroxyoctanoyl-[acyl-carrier protein] <=> trans-Oct-2-enoyl-[acp] + H2O (R04537, EC 4.2.1.59). Catalysed by 3-hydroxyacyl-[acyl-carrier-protein] dehydratase: Shel_01100.
12. trans-Oct-2-enoyl-[acp] => Octanoyl-[acp]. Octanoyl-[acp] + NAD+ <=> trans-Oct-2-enoyl-[acp] + NADH + H+ (R04958, EC 1.3.1.9). Catalysed by enoyl-[acyl-carrier protein] reductase II: Shel_01050, Shel_03920, Shel_04180.
13. Octanoyl-[acp] + Malonyl-[acyl-carrier protein] => 3-Oxodecanoyl-[acp]. Octanoyl-[acp] + Malonyl-[acyl-carrier protein] <=> 3-Oxodecanoyl-[acp] + CO2 + Acyl-carrier protein (R04960, EC 2.3.1.179). Catalysed by 3-oxoacyl-[acyl-carrier-protein] synthase II: Shel_01080.
14. 3-Oxodecanoyl-[acp] => (3R)-3-Hydroxydecanoyl-[acyl-carrier protein]. (3R)-3-Hydroxydecanoyl-[acyl-carrier protein] + NADP+ <=> 3-Oxodecanoyl-[acp] + NADPH (R04534, EC 1.1.1.100). Catalysed by 3-oxoacyl-[acyl-carrier protein] reductase: Shel_01070.
15. (3R)-3-Hydroxydecanoyl-[acyl-carrier protein] => trans-Dec-2-enoyl-[acp]. (3R)-3-Hydroxydecanoyl-[acyl-carrier protein] <=> trans-Dec-2-enoyl-[acp] + H2O (R04535, EC 4.2.1.59). Catalysed by 3-hydroxyacyl-[acyl-carrier-protein] dehydratase: Shel_01100.
16. trans-Dec-2-enoyl-[acp] => Decanoyl-[acp]. Decanoyl-[acp] + NAD+ <=> trans-Dec-2-enoyl-[acp] + NADH + H+ (R04961, EC 1.3.1.9). Catalysed by enoyl-[acyl-carrier protein] reductase II: Shel_01050, Shel_03920, Shel_04180.
17. Decanoyl-[acp] + Malonyl-[acyl-carrier protein] => 3-Oxododecanoyl-[acp]. Decanoyl-[acp] + Malonyl-[acyl-carrier protein] <=> 3-Oxododecanoyl-[acp] + CO2 + Acyl-carrier protein (R04963, EC 2.3.1.179). Catalysed by 3-oxoacyl-[acyl-carrier-protein] synthase II: Shel_01080.
18. 3-Oxododecanoyl-[acp] => (3R)-3-Hydroxydodecanoyl-[acyl-carrier protein]. (3R)-3-Hydroxydodecanoyl-[acyl-carrier protein] + NADP+ <=> 3-Oxododecanoyl-[acp] + NADPH + H+ (R04964, EC 1.1.1.100). Catalysed by 3-oxoacyl-[acyl-carrier protein] reductase: Shel_01070.
19. (3R)-3-Hydroxydodecanoyl-[acyl-carrier protein] => trans-Dodec-2-enoyl-[acp]. (3R)-3-Hydroxydodecanoyl-[acyl-carrier protein] <=> trans-Dodec-2-enoyl-[acp] + H2O (R04965, EC 4.2.1.59). Catalysed by 3-hydroxyacyl-[acyl-carrier-protein] dehydratase: Shel_01100.
20. trans-Dodec-2-enoyl-[acp] => Dodecanoyl-[acyl-carrier protein]. Dodecanoyl-[acyl-carrier protein] + NAD+ <=> trans-Dodec-2-enoyl-[acp] + NADH + H+ (R04724, EC 1.3.1.9). Catalysed by enoyl-[acyl-carrier protein] reductase II: Shel_01050, Shel_03920, Shel_04180.
21. Dodecanoyl-[acyl-carrier protein] + Malonyl-[acyl-carrier protein] => 3-Oxotetradecanoyl-[acp]. Dodecanoyl-[acyl-carrier protein] + Malonyl-[acyl-carrier protein] <=> 3-Oxotetradecanoyl-[acp] + CO2 + Acyl-carrier protein (R04726, EC 2.3.1.179). Catalysed by 3-oxoacyl-[acyl-carrier-protein] synthase II: Shel_01080.
22. 3-Oxotetradecanoyl-[acp] => (3R)-3-Hydroxytetradecanoyl-[acyl-carrier protein]. (3R)-3-Hydroxytetradecanoyl-[acyl-carrier protein] + NADP+ <=> 3-Oxotetradecanoyl-[acp] + NADPH + H+ (R04566, EC 1.1.1.100). Catalysed by 3-oxoacyl-[acyl-carrier protein] reductase: Shel_01070.
23. (3R)-3-Hydroxytetradecanoyl-[acyl-carrier protein] => trans-Tetradec-2-enoyl-[acp]. (3R)-3-Hydroxytetradecanoyl-[acyl-carrier protein] <=> trans-Tetradec-2-enoyl-[acp] + H2O (R04568, EC 4.2.1.59). Catalysed by 3-hydroxyacyl-[acyl-carrier-protein] dehydratase: Shel_01100.
24. trans-Tetradec-2-enoyl-[acp] => Tetradecanoyl-[acp]. Tetradecanoyl-[acp] + NAD+ <=> trans-Tetradec-2-enoyl-[acp] + NADH + H+ (R04966, EC 1.3.1.9). Catalysed by enoyl-[acyl-carrier protein] reductase II: Shel_01050, Shel_03920, Shel_04180.
25. Tetradecanoyl-[acp] + Malonyl-[acyl-carrier protein] => 3-Oxohexadecanoyl-[acp]. Tetradecanoyl-[acp] + Malonyl-[acyl-carrier protein] <=> 3-Oxohexadecanoyl-[acp] + CO2 + Acyl-carrier protein (R04968, EC 2.3.1.179). Catalysed by 3-oxoacyl-[acyl-carrier-protein] synthase II: Shel_01080.
26. 3-Oxohexadecanoyl-[acp] => (3R)-3-Hydroxypalmitoyl-[acyl-carrier protein]. (3R)-3-Hydroxypalmitoyl-[acyl-carrier protein] + NADP+ <=> 3-Oxohexadecanoyl-[acp] + NADPH + H+ (R04543, EC 1.1.1.100). Catalysed by 3-oxoacyl-[acyl-carrier protein] reductase: Shel_01070.
27. (3R)-3-Hydroxypalmitoyl-[acyl-carrier protein] => trans-Hexadec-2-enoyl-[acp]. (3R)-3-Hydroxypalmitoyl-[acyl-carrier protein] <=> trans-Hexadec-2-enoyl-[acp] + H2O (R04544, EC 4.2.1.59). Catalysed by 3-hydroxyacyl-[acyl-carrier-protein] dehydratase: Shel_01100.
28. trans-Hexadec-2-enoyl-[acp] => Hexadecanoyl-[acp]. Hexadecanoyl-[acp] + NAD+ <=> trans-Hexadec-2-enoyl-[acp] + NADH + H+ (R04969, EC 1.3.1.9). Catalysed by enoyl-[acyl-carrier protein] reductase II: Shel_01050, Shel_03920, Shel_04180.

Fatty acid biosynthesis, initiation (module M00082, partly present):
1. Acetyl-CoA => Malonyl-CoA. ATP + Acetyl-CoA + HCO3- <=> ADP + Orthophosphate + Malonyl-CoA (R00742, EC 6.4.1.2). Catalysed by acetyl-CoA carboxylase, biotin carboxylase subunit: Shel_01110, Shel_07980; acetyl-CoA carboxylase carboxyl transferase subunit alpha: Shel_01130; acetyl-CoA carboxylase carboxyl transferase subunit beta: Shel_01120; acetyl-CoA carboxylase biotin carboxyl carrier protein: Shel_01090.
2. Malonyl-CoA => Malonyl-[acyl-carrier protein]. Malonyl-CoA + Acyl-carrier protein <=> CoA + Malonyl-[acyl-carrier protein] (R01626, EC 2.3.1.39). Catalysed by [acyl-carrier-protein] S-malonyltransferase: Shel_01060.
3. From the substrate of step 1: Acetyl-CoA => Acetyl-[acyl-carrier protein]. Reaction R01624. No gene is listed for this step.
4. Acetyl-[acyl-carrier protein] + Malonyl-[acyl-carrier protein] => Acetoacetyl-[acp]. Reaction R04355 (Shel_01080), as in step 1 of module M00083.

Further reactions:
* Hexadecanoic acid => Palmitoyl-CoA. ATP + Hexadecanoic acid + CoA <=> AMP + Palmitoyl-CoA + Diphosphate (R01280, EC 6.2.1.3). Catalysed by long-chain-fatty-acid---CoA ligase: Shel_23800.
* Hexadecanoyl-[acp] => 3-Oxostearoyl-[acp]. Hexadecanoyl-[acp] + Malonyl-[acyl-carrier protein] <=> 3-Oxostearoyl-[acp] + Acyl-carrier protein + CO2 (R07762, EC 2.3.1.179). Catalysed by 3-oxoacyl-[acyl-carrier-protein] synthase II: Shel_01080.
* 3-Oxostearoyl-[acp] => (3R)-3-Hydroxyoctadecanoyl-[acyl-carrier protein]. 3-Oxostearoyl-[acp] + NADPH + H+ <=> (3R)-3-Hydroxyoctadecanoyl-[acyl-carrier protein] + NADP+ (R07763, EC 1.1.1.100). Catalysed by 3-oxoacyl-[acyl-carrier protein] reductase: Shel_01070.
* (3R)-3-Hydroxyoctadecanoyl-[acyl-carrier protein] => (2E)-Octadecenoyl-[acp]. (3R)-3-Hydroxyoctadecanoyl-[acyl-carrier protein] <=> (2E)-Octadecenoyl-[acp] + H2O (R07764, EC 2.3.1.-, 4.2.1.-). Catalysed by 3-hydroxyacyl-[acyl-carrier-protein] dehydratase: Shel_01100.
* (2E)-Octadecenoyl-[acp] => Octadecanoyl-[acyl-carrier protein]. (2E)-Octadecenoyl-[acp] + NADH + H+ <=> Octadecanoyl-[acyl-carrier protein] + NAD+ (R07765, EC 1.3.1.9). Catalysed by enoyl-[acyl-carrier protein] reductase II: Shel_01050, Shel_03920, Shel_04180.

Modules complete in this genome:
* beta-Oxidation, acyl-CoA synthesis (M00086)
* Fatty acid biosynthesis, elongation (M00083)

Related pathways:
* Citrate cycle (TCA cycle)
